One subsystem of AGORA 1.03 Eubacterium rectale M104/1, a genome-scale metabolic model of Eubacterium rectale M104/1: 50 reactions and 26 genes.

1. Adenylate Kinase, EC 2.7.4.3
   AMP + ATP <-> 2 ADP  (cytosol)
   Genes: 657317.3.peg.3232

2. Adentylate Kinase (GTP), EC 2.7.4.10, 2.7.4.4
   AMP + GTP <-> ADP + GDP  (cytosol)
   Genes: 657317.3.peg.3232

3. ADPribose Diphosphatase, EC 3.6.1.13
   ADPribose + Water -> AMP + 2 proton + alpha-D-Ribose 5-phosphate  (cytosol)
   Genes: 657317.3.peg.373

4. Adenylosuccinate Synthase, EC 6.3.4.4
   L-aspartate(1-) + GTP + IMP -> N6-(1,2-Dicarboxyethyl)-AMP + GDP + 2 proton + hydrogenphosphate  (cytosol)
   Genes: 657317.3.peg.2694 or 657317.3.peg.327

5. 3, 5-Bisphosphate Nucleotidase, EC 3.1.3.7, 3.1.3.97
   Water + adenosine 3,5-bismonophosphate(4-) -> AMP + hydrogenphosphate  (cytosol)

6. ATPcytidine 5-Phosphotransferase, EC 2.7.1.213, 2.7.1.48
   ATP + Cytidine -> ADP + CMP + proton  (cytosol)
   Genes: 657317.3.peg.1303

7. cytidine kinase (GTP), EC 2.7.1.213, 2.7.1.48
   Cytidine + GTP -> CMP + GDP + proton  (cytosol)
   Genes: 657317.3.peg.1303

8. Cytidylate Kinase (CMP), EC 2.7.4.14, 2.7.4.25
   ATP + CMP <-> ADP + CDP  (cytosol)
   Genes: 657317.3.peg.18 or 657317.3.peg.3088 or 657317.3.peg.3401 or 657317.3.peg.923

9. adenylate kinase (CTP)
   AMP + CTP <-> ADP + CDP  (cytosol)
   Genes: 657317.3.peg.3232

10. Nucleoside-Diphosphate Kinase (ATP:CDP), EC 2.7.4.6
   ATP + CDP <-> ADP + CTP  (cytosol)

11. ribonucleoside-triphosphate reductase (CTP), EC 1.17.4.2
   CTP + Reduced thioredoxin -> dCTP + Water + Oxidized thioredoxin  (cytosol)
   Genes: 657317.3.peg.1339 or 657317.3.peg.803

12. adenylate kinase (dCTP)
   AMP + dCTP <-> ADP + dCDP  (cytosol)
   Genes: 657317.3.peg.3232

13. Cytidylate Kinase (dCMP), EC 2.7.4.13, 2.7.4.14, 2.7.4.25
   ATP + dCMP <-> ADP + dCDP  (cytosol)
   Genes: 657317.3.peg.18 or 657317.3.peg.3088 or 657317.3.peg.3401 or 657317.3.peg.923

14. Nucleoside-Diphosphate Kinase (ATP:dCDP), EC 2.7.4.6
   ATP + dCDP <-> ADP + dCTP  (cytosol)

15. Deoxyadenosine Deaminase, EC 3.5.4.4
   2-deoxyadenosine + Water + proton -> Deoxyinosine + Ammonium  (cytosol)
   Genes: 657317.3.peg.1134

16. Deoxyguanylate Kinase (dGMP:ATP), EC 2.7.4.12, 2.7.4.13, 2.7.4.8
   ATP + dGMP <-> ADP + dGDP  (cytosol)
   Genes: 657317.3.peg.2052 or 657317.3.peg.3366

17. adenylate kinase (dGTP)
   AMP + dGTP <-> ADP + dGDP  (cytosol)
   Genes: 657317.3.peg.3232

18. Nucleoside-Diphosphate Kinase (ATP:dGDP), EC 2.7.4.6
   ATP + dGDP <-> ADP + dGTP  (cytosol)

19. Nucleoside triphosphate tripolyhydrolase, EC 3.1.5.1
   dGTP + Water -> Deoxyguanosine + triphosphate(5-)  (cytosol)
   Genes: 657317.3.peg.1307

20. adenylate kinase (Inorganic triphosphate), EC 2.7.4.3
   AMP + triphosphate(5-) <-> ADP + Diphosphate  (cytosol)
   Genes: 657317.3.peg.3232

21. Deoxyuridine Phosphorylase, EC 2.4.2.1, 2.4.2.2, 2.4.2.3
   Deoxyuridine + hydrogenphosphate <-> 2-Deoxy-D-ribose 1-phosphate + uracil  (cytosol)
   Genes: 657317.3.peg.1136

22. hypoxanthine dehydrogenase, EC 1.17.1.4
   Water + Hypoxanthine + Nicotinamide adenine dinucleotide -> proton + Nicotinamide adenine dinucleotide - reduced + Xanthine  (cytosol)
   Genes: 657317.3.peg.1985 and 657317.3.peg.1986

23. Purine-Nucleoside Phosphorylase (Xanthosine), EC 2.4.2.-, 2.4.2.1
   hydrogenphosphate + xanthosine <-> alpha-D-Ribose 1-phosphate + Xanthine  (cytosol)
   Genes: 657317.3.peg.1136

24. Purine-Nucleoside Phosphorylase (Adenosine), EC 2.4.2.1
   Adenosine + hydrogenphosphate <-> Adenine + alpha-D-Ribose 1-phosphate  (cytosol)
   Genes: 657317.3.peg.1136

25. IMP Dehydrogenase, EC 1.1.1.205
   Water + IMP + Nicotinamide adenine dinucleotide -> proton + Nicotinamide adenine dinucleotide - reduced + Xanthosine 5-phosphate  (cytosol)
   Genes: 657317.3.peg.1474

26. GMP Synthase, EC 6.3.5.2
   ATP + L-glutamine + Water + Xanthosine 5-phosphate -> AMP + L-glutamate(1-) + GMP + 2 proton + Diphosphate  (cytosol)
   Genes: 657317.3.peg.3087

27. Guanylate Kinase (GMP:ATP), EC 2.7.4.8
   ATP + GMP <-> ADP + GDP  (cytosol)
   Genes: 657317.3.peg.2052 or 657317.3.peg.3366

28. guanylate kinase (GMPdATP), EC 2.7.4.8
   dATP + GMP <-> dADP + GDP  (cytosol)
   Genes: 657317.3.peg.2052 or 657317.3.peg.3366

29. adenylate kinase (dATP)
   AMP + dATP <-> ADP + dADP  (cytosol)
   Genes: 657317.3.peg.3232

30. Nucleoside-Diphosphate Kinase (ATP:dADP), EC 2.7.4.6
   ATP + dADP <-> ADP + dATP  (cytosol)

31. ATP:AMP Phosphotransferase Ec:2.7.4.11
   ATP + dAMP(2-) <-> ADP + dADP  (cytosol)
   Genes: 657317.3.peg.3232

32. Nucleoside-Diphosphate Kinase (ATP:GDP), EC 2.7.4.6
   ATP + GDP <-> ADP + GTP  (cytosol)

33. Nucleoside-Diphosphate Kinase (ATP:UDP), EC 2.7.4.6
   ATP + UDP <-> ADP + UTP  (cytosol)

34. CTP Synthase (NH3), EC 6.3.4.2
   ATP + Ammonium + UTP -> ADP + CTP + 2 proton + hydrogenphosphate  (cytosol)
   Genes: 657317.3.peg.3023

35. UTPcytidine 5-phosphotransferase
   Cytidine + UTP -> CMP + proton + UDP  (cytosol)
   Genes: 657317.3.peg.1303

36. ribonucleoside-triphosphate reductase (UTP), EC 1.17.4.2
   Reduced thioredoxin + UTP -> dUTP + Water + Oxidized thioredoxin  (cytosol)
   Genes: 657317.3.peg.1339 or 657317.3.peg.803

37. adenylate kinase (dUTP)
   AMP + dUTP <-> ADP + dUDP  (cytosol)
   Genes: 657317.3.peg.3232

38. Nucleoside-Diphosphate Kinase (ATP:dUDP), EC 2.7.4.6
   ATP + dUDP <-> ADP + dUTP  (cytosol)

39. ATP:dUMP Phosphotransferase
   ATP + dUMP <-> ADP + dUDP  (cytosol)
   Genes: 657317.3.peg.58

40. Uridine triphosphate:AMP phosphotransferase
   AMP + UTP <-> ADP + UDP  (cytosol)
   Genes: 657317.3.peg.3232

41. ribonucleoside-triphosphate reductase (ATP), EC 1.17.4.2
   ATP + Reduced thioredoxin -> dATP + Water + Oxidized thioredoxin  (cytosol)
   Genes: 657317.3.peg.1339 or 657317.3.peg.803

42. ribonucleoside-triphosphate reductase (GTP), EC 1.17.4.2
   GTP + Reduced thioredoxin -> dGTP + Water + Oxidized thioredoxin  (cytosol)
   Genes: 657317.3.peg.1339 or 657317.3.peg.803

43. Sulfate Adenylyltransferase, EC 2.7.7.4
   ATP + proton + sulfate -> 5-adenylyl sulfate(2-) + Diphosphate  (cytosol)
   Genes: 657317.3.peg.1407 and 657317.3.peg.1408

44. Thymidylate Synthase, EC 2.1.1.45
   dUMP + 5,10-Methylenetetrahydrofolate -> 7,8-Dihydrofolate + dTMP  (cytosol)
   Genes: 657317.3.peg.2505 or 657317.3.peg.811

45. DTMP Kinase, EC 2.7.4.12, 2.7.4.13, 2.7.4.9
   ATP + dTMP -> ADP + dTDP  (cytosol)

46. adenylate kinase (dTTP)
   AMP + dTTP <-> ADP + dTDP  (cytosol)
   Genes: 657317.3.peg.3232

47. Nucleoside-Diphosphate Kinase (ATP:dTDP), EC 2.7.4.6
   ATP + dTDP <-> ADP + dTTP  (cytosol)

48. UMP Kinase, EC 2.7.4.14, 2.7.4.22, 2.7.4.4
   ATP + UMP <-> ADP + UDP  (cytosol)
   Genes: 657317.3.peg.58

49. ITPcytidine 5-phosphotransferase
   Cytidine + ITP(3-) -> CMP + proton + IDP(3-)  (cytosol)
   Genes: 657317.3.peg.18 or 657317.3.peg.3088 or 657317.3.peg.3401 or 657317.3.peg.923

50. Nucleoside-Diphosphate Kinase (ATP:IDP), EC 2.7.4.6
   ATP + IDP(3-) <-> ADP + ITP(3-)  (cytosol)

Subsystem: Nucleotide interconversion